# Biosynthesis of cofactors - Hominenteromicrobium mulieris
KEGG pathway hmb01240
Organism: Hominenteromicrobium mulieris (Prokaryotes > Bacteria > Clostridia > Hominenteromicrobium)
The steps and any description are KEGG's general ones. This genome's genes are matched to them by orthology.
Only part of this genome's gene assignments is listed here.
Class: Pathway map

Pimeloyl-ACP biosynthesis, BioC-BioH pathway, malonyl-ACP => pimeloyl-ACP (module M00572, partly present)
(1) Malonyl-[acyl-carrier protein] => Malonyl-[acp] methyl ester. Reaction R09543.
(2) Malonyl-[acp] methyl ester => 3-Ketoglutaryl-[acp] methyl ester. Malonyl-[acp] methyl ester + Malonyl-[acyl-carrier protein] <=> 3-Ketoglutaryl-[acp] methyl ester + CO2 + Acyl-carrier protein (R10115, EC 2.3.1.179). Catalysed by 3-oxoacyl-[acyl-carrier-protein] synthase II: fabF (ACI0CA_01025).
(3) 3-Ketoglutaryl-[acp] methyl ester => 3-Hydroxyglutaryl-[acp] methyl ester. 3-Ketoglutaryl-[acp] methyl ester + NADPH + H+ <=> 3-Hydroxyglutaryl-[acp] methyl ester + NADP+ (R10116, EC 1.1.1.100). Catalysed by 3-oxoacyl-[acyl-carrier protein] reductase: fabG (ACI0CA_01020), ymfI (ACI0CA_15265).
(4) 3-Hydroxyglutaryl-[acp] methyl ester => Enoylglutaryl-[acp] methyl ester. 3-Hydroxyglutaryl-[acp] methyl ester <=> Enoylglutaryl-[acp] methyl ester + H2O (R10117, EC 4.2.1.59). Catalysed by 3-hydroxyacyl-[acyl-carrier-protein] dehydratase: fabZ (ACI0CA_01035).
(5) Enoylglutaryl-[acp] methyl ester => Glutaryl-[acp] methyl ester. Reaction R10118.
(6) Glutaryl-[acp] methyl ester => 3-Ketopimeloyl-[acp] methyl ester. Glutaryl-[acp] methyl ester + Malonyl-[acyl-carrier protein] <=> 3-Ketopimeloyl-[acp] methyl ester + CO2 + Acyl-carrier protein (R10119, EC 2.3.1.179). Catalysed by 3-oxoacyl-[acyl-carrier-protein] synthase II: fabF.
(7) 3-Ketopimeloyl-[acp] methyl ester => 3-Hydroxypimeloyl-[acp] methyl ester. 3-Ketopimeloyl-[acp] methyl ester + NADPH + H+ <=> 3-Hydroxypimeloyl-[acp] methyl ester + NADP+ (R10120, EC 1.1.1.100). Catalysed by 3-oxoacyl-[acyl-carrier protein] reductase: fabG, ymfI.
(8) 3-Hydroxypimeloyl-[acp] methyl ester => Enoylpimeloyl-[acp] methyl ester. 3-Hydroxypimeloyl-[acp] methyl ester <=> Enoylpimeloyl-[acp] methyl ester + H2O (R10121, EC 4.2.1.59). Catalysed by 3-hydroxyacyl-[acyl-carrier-protein] dehydratase: fabZ.
(9) Enoylpimeloyl-[acp] methyl ester => Pimeloyl-[acyl-carrier protein] methyl ester. Reaction R10122.
(10) Pimeloyl-[acyl-carrier protein] methyl ester => Pimeloyl-[acyl-carrier protein]. Reaction R09725.

Thiamine biosynthesis, prokaryotes, AIR (+ DXP/tyrosine) => TMP/TPP (module M00127, partly present)
(1) Sulfur-carrier protein => Adenylyl-[sulfur-carrier protein]. Reaction R07459.
(2) Adenylyl-[sulfur-carrier protein] => Thiocarboxy-[sulfur-carrier protein]. [Enzyme]-S-sulfanylcysteine + Adenylyl-[sulfur-carrier protein] + Reduced acceptor <=> AMP + Thiocarboxy-[sulfur-carrier protein] + [Enzyme]-cysteine + Acceptor (R07461, EC 2.8.1.4). Catalysed by tRNA uracil 4-sulfurtransferase: thiI (ACI0CA_03425).
(3) New starting compound: L-Tyrosine => Iminoglycine. L-Tyrosine + S-Adenosyl-L-methionine + Reduced acceptor <=> Iminoglycine + 4-Cresol + 5'-Deoxyadenosine + L-Methionine + Acceptor (R10246, EC 4.1.99.19). Catalysed by 2-iminoacetate synthase: hydG (ACI0CA_13390).
(4) 1-Deoxy-D-xylulose 5-phosphate + Iminoglycine + Thiocarboxy-[sulfur-carrier protein] => 2-[(2R,5Z)-2-Carboxy-4-methylthiazol-5(2H)-ylidene]ethyl phosphate. Reaction R10247.
(5) 2-[(2R,5Z)-2-Carboxy-4-methylthiazol-5(2H)-ylidene]ethyl phosphate => 2-(2-Carboxy-4-methylthiazol-5-yl)ethyl phosphate. Reaction R09977.
(6) New starting compound: Aminoimidazole ribotide => 4-Amino-2-methyl-5-(phosphooxymethyl)pyrimidine. Aminoimidazole ribotide + S-Adenosyl-L-methionine <=> 4-Amino-2-methyl-5-(phosphooxymethyl)pyrimidine + 5'-Deoxyadenosine + L-Methionine + Formate + CO (R03472, EC 4.1.99.17). Catalysed by phosphomethylpyrimidine synthase: thiC (ACI0CA_01360).
(7) 4-Amino-2-methyl-5-(phosphooxymethyl)pyrimidine => 4-Amino-5-hydroxymethyl-2-methylpyrimidine diphosphate. ATP + 4-Amino-2-methyl-5-(phosphooxymethyl)pyrimidine <=> ADP + 4-Amino-5-hydroxymethyl-2-methylpyrimidine diphosphate (R04509, EC 2.7.4.7). Catalysed by hydroxymethylpyrimidine/phosphomethylpyrimidine kinase: thiD (ACI0CA_07135).
(8) 4-Amino-5-hydroxymethyl-2-methylpyrimidine diphosphate + 2-(2-Carboxy-4-methylthiazol-5-yl)ethyl phosphate => Thiamin monophosphate. 4-Amino-5-hydroxymethyl-2-methylpyrimidine diphosphate + 2-(2-Carboxy-4-methylthiazol-5-yl)ethyl phosphate <=> Thiamin monophosphate + Diphosphate + CO2 (R10712, EC 2.5.1.3). Catalysed by thiamine-phosphate pyrophosphorylase: thiE (ACI0CA_12755).
(9) Thiamin monophosphate => Thiamin diphosphate. Reaction R00617.

C1-unit interconversion, prokaryotes (module M00140, partly present)
(1) Tetrahydrofolate => 5,10-Methylenetetrahydrofolate. 5,10-Methylenetetrahydrofolate + Glycine + H2O <=> Tetrahydrofolate + L-Serine (R00945, EC 2.1.2.1). Catalysed by glycine hydroxymethyltransferase: glyA (ACI0CA_07820).
(2) 5,10-Methylenetetrahydrofolate <=> 5,10-Methenyltetrahydrofolate. 5,10-Methylenetetrahydrofolate + NADP+ <=> 5,10-Methenyltetrahydrofolate + NADPH (R01220, EC 1.5.1.5). Catalysed by methylenetetrahydrofolate dehydrogenase (NADP+) / methenyltetrahydrofolate cyclohydrolase: folD (ACI0CA_07020).
(3) 5,10-Methenyltetrahydrofolate <=> 10-Formyltetrahydrofolate. 5,10-Methenyltetrahydrofolate + H2O <=> 10-Formyltetrahydrofolate + H+ (R01655, EC 3.5.4.9). Catalysed by methylenetetrahydrofolate dehydrogenase (NADP+) / methenyltetrahydrofolate cyclohydrolase: folD.
(4) 10-Formyltetrahydrofolate => Tetrahydrofolate. Reaction R00943.

Further reactions
Cobalt-factor III => Cobalt-precorrin 4. S-Adenosyl-L-methionine + Cobalt-factor III + Reduced acceptor <=> S-Adenosyl-L-homocysteine + Cobalt-precorrin 4 + Acceptor (R11580, EC 2.1.1.272). Catalysed by precorrin-3B C17-methyltransferase / cobalt-factor III methyltransferase: cobJ (ACI0CA_10055).
Cobalt-precorrin 4 => Cobalt-precorrin 5A. Cobalt-precorrin 4 + S-Adenosyl-L-methionine <=> Cobalt-precorrin 5A + S-Adenosyl-L-homocysteine (R05810, EC 2.1.1.271). Catalysed by precorrin-4/cobalt-precorrin-4 C11-methyltransferase: cobM (ACI0CA_10065).
Cobalt-precorrin 5B => Cobalt-precorrin 6. Cobalt-precorrin 5B + S-Adenosyl-L-methionine <=> Cobalt-precorrin 6 + S-Adenosyl-L-homocysteine (R07773, EC 2.1.1.195). Catalysed by cobalt-precorrin-5B (C1)-methyltransferase: cbiD (ACI0CA_10070).
Cobalt-precorrin 6 => Cobalt-dihydro-precorrin 6. Cobalt-precorrin 6 + NADH + H+ <=> Cobalt-dihydro-precorrin 6 + NAD+ (R05812, EC 1.3.1.106). Catalysed by precorrin-6A/cobalt-precorrin-6A reductase: cobK (ACI0CA_10050).
Cobalt-dihydro-precorrin 6 => Cobalt-precorrin 7. Cobalt-dihydro-precorrin 6 + S-Adenosyl-L-methionine <=> Cobalt-precorrin 7 + S-Adenosyl-L-homocysteine + CO2 (R07774, EC 2.1.1.196). Catalysed by precorrin-6B C5,15-methyltransferase / cobalt-precorrin-6B C5,C15-methyltransferase: cbiE (ACI0CA_10045).
Cobalt-precorrin 7 => Cobalt-precorrin 8. Cobalt-precorrin 7 + S-Adenosyl-L-methionine <=> Cobalt-precorrin 8 + S-Adenosyl-L-homocysteine (R07775, EC 2.1.1.289). Catalysed by precorrin-6B C5,15-methyltransferase / cobalt-precorrin-6B C5,C15-methyltransferase: cbiE.
Precorrin 3B => Precorrin 4. S-Adenosyl-L-methionine + Precorrin 3B <=> S-Adenosyl-L-homocysteine + Precorrin 4 (R05180, EC 2.1.1.131). Catalysed by precorrin-3B C17-methyltransferase / cobalt-factor III methyltransferase: cobJ.
Precorrin 4 => Precorrin 5. S-Adenosyl-L-methionine + Precorrin 4 <=> S-Adenosyl-L-homocysteine + Precorrin 5 (R05181, EC 2.1.1.133). Catalysed by precorrin-4/cobalt-precorrin-4 C11-methyltransferase: cobM.
Precorrin 6X => Precorrin 6Y. Precorrin 6Y + NADP+ <=> Precorrin 6X + NADPH + H+ (R05150, EC 1.3.1.54). Catalysed by precorrin-6A/cobalt-precorrin-6A reductase: cobK.
Precorrin 6Y => Precorrin 8X. 2 S-Adenosyl-L-methionine + Precorrin 6Y <=> 2 S-Adenosyl-L-homocysteine + Precorrin 8X + CO2 (R05149, EC 2.1.1.132). Catalysed by precorrin-6B C5,15-methyltransferase / cobalt-precorrin-6B C5,C15-methyltransferase: cbiE.
L-Glutamate => L-Glutamyl-tRNA(Glu). tRNA(Glu) + L-Glutamate + ATP <=> L-Glutamyl-tRNA(Glu) + Diphosphate + AMP (R05578, EC 6.1.1.17). Catalysed by glutamyl-tRNA synthetase: gltX (ACI0CA_06105), gluQRS (ACI0CA_14470).
Adenosyl cobyrinate hexaamide => Adenosyl cobinamide. ATP + Adenosyl cobyrinate hexaamide + (R)-1-Aminopropan-2-ol <=> ADP + Orthophosphate + Adenosyl cobinamide (R07302, EC 6.3.1.10). Catalysed by adenosylcobinamide-phosphate synthase: cbiB (ACI0CA_10010).
Adenosyl cobyrinate hexaamide => Adenosyl cobinamide phosphate. Adenosyl cobyrinate hexaamide + D-1-Aminopropan-2-ol O-phosphate + ATP <=> Adenosyl cobinamide phosphate + ADP + Orthophosphate (R06529, EC 6.3.1.10). Catalysed by adenosylcobinamide-phosphate synthase: cbiB.
Dimethylbenzimidazole => N1-(5-Phospho-alpha-D-ribosyl)-5,6-dimethylbenzimidazole. Nicotinate D-ribonucleotide + Dimethylbenzimidazole <=> Nicotinate + N1-(5-Phospho-alpha-D-ribosyl)-5,6-dimethylbenzimidazole + H+ (R04148, EC 2.4.2.21). Catalysed by nicotinate-nucleotide--dimethylbenzimidazole phosphoribosyltransferase: cobT (ACI0CA_10035).
N1-(5-Phospho-alpha-D-ribosyl)-5,6-dimethylbenzimidazole => alpha-Ribazole. N1-(5-Phospho-alpha-D-ribosyl)-5,6-dimethylbenzimidazole + H2O <=> alpha-Ribazole + Orthophosphate (R04594, EC 3.1.3.73). Catalysed by alpha-ribazole phosphatase: ACI0CA_10015.
Nicotinate D-ribonucleotide => Deamino-NAD+. ATP + Nicotinate D-ribonucleotide <=> Diphosphate + Deamino-NAD+ (R03005, EC 2.7.7.18). Catalysed by nicotinate-nucleotide adenylyltransferase: nadD (ACI0CA_08020).
7,8-Dihydroneopterin => 6-(Hydroxymethyl)-7,8-dihydropterin. 7,8-Dihydroneopterin <=> Glycolaldehyde + 6-(Hydroxymethyl)-7,8-dihydropterin (R03504, EC 4.1.2.25). Catalysed by 7,8-dihydroneopterin aldolase/epimerase/oxygenase: folB (ACI0CA_03530).
6-(Hydroxymethyl)-7,8-dihydropterin => Dihydropteroate. 6-(Hydroxymethyl)-7,8-dihydropterin + 4-Aminobenzoate <=> Dihydropteroate + H2O (R03066, EC 2.5.1.15). Catalysed by dihydropteroate synthase: folP (ACI0CA_03525).
6-Hydroxymethyl-7,8-dihydropterin diphosphate => Dihydropteroate. 6-Hydroxymethyl-7,8-dihydropterin diphosphate + 4-Aminobenzoate <=> Diphosphate + Dihydropteroate (R03067, EC 2.5.1.15). Catalysed by dihydropteroate synthase: folP.
D-Glucose 1-phosphate => UDP-glucose. UTP + D-Glucose 1-phosphate <=> Diphosphate + UDP-glucose (R00289, EC 2.7.7.9). Catalysed by UTP--glucose-1-phosphate uridylyltransferase: galU (ACI0CA_08640).
2-Oxo-3-hydroxy-4-phosphobutanoate <=> O-Phospho-4-hydroxy-L-threonine. O-Phospho-4-hydroxy-L-threonine + 2-Oxoglutarate <=> 2-Oxo-3-hydroxy-4-phosphobutanoate + L-Glutamate (R05085, EC 2.6.1.52). Catalysed by phosphoserine aminotransferase: serC (ACI0CA_13785).
Pantetheine 4'-phosphate => Dephospho-CoA. ATP + Pantetheine 4'-phosphate <=> Diphosphate + Dephospho-CoA (R03035, EC 2.7.7.3). Catalysed by pantetheine-phosphate adenylyltransferase: coaD (ACI0CA_14405).
L-Glutamine => Carbamoyl phosphate. 2 ATP + L-Glutamine + HCO3- + H2O <=> 2 ADP + Orthophosphate + L-Glutamate + Carbamoyl phosphate (R00575, EC 6.3.5.5). Catalysed by carbamoyl-phosphate synthase large subunit: carB (ACI0CA_06455).
Carbamoyl phosphate => N-Carbamoyl-L-aspartate. Carbamoyl phosphate + L-Aspartate <=> Orthophosphate + N-Carbamoyl-L-aspartate (R01397, EC 2.1.3.2). Catalysed by aspartate carbamoyltransferase catalytic subunit: pyrB (ACI0CA_07990).
Orotate + 5-Phospho-alpha-D-ribose 1-diphosphate => Orotidine 5'-phosphate. Orotidine 5'-phosphate + Diphosphate <=> Orotate + 5-Phospho-alpha-D-ribose 1-diphosphate (R01870, EC 2.4.2.10). Catalysed by orotate phosphoribosyltransferase: pyrE (ACI0CA_05320).
Orotidine 5'-phosphate => UMP. Orotidine 5'-phosphate <=> UMP + CO2 (R00965, EC 4.1.1.23). Catalysed by orotidine-5'-phosphate decarboxylase: pyrF (ACI0CA_12960).
Dethiobiotin => Biotin. Dethiobiotin + Sulfur donor + 2 S-Adenosyl-L-methionine + 2 e- + 2 H+ <=> Biotin + 2 L-Methionine + 2 5'-Deoxyadenosine (R01078, EC 2.8.1.6). Catalysed by biotin synthase: hydE (ACI0CA_05390).
L-Valine <=> 3-Methyl-2-oxobutanoic acid. L-Valine + 2-Oxoglutarate <=> 3-Methyl-2-oxobutanoic acid + L-Glutamate (R01214, EC 2.6.1.42). Catalysed by branched-chain amino acid aminotransferase: ACI0CA_07935.
N6-(1,2-Dicarboxyethyl)-AMP => AMP. N6-(1,2-Dicarboxyethyl)-AMP <=> Fumarate + AMP (R01083, EC 4.3.2.2). Catalysed by adenylosuccinate lyase: purB (ACI0CA_11210).
UMP <=> UDP. ATP + UMP <=> ADP + UDP (R00158, EC 2.7.4.22). Catalysed by uridylate kinase: pyrH (ACI0CA_11680).
GTP => 7,8-Dihydroneopterin 3'-triphosphate. GTP + H2O <=> 7,8-Dihydroneopterin 3'-triphosphate + Formate (R00424, EC 3.5.4.16). Catalysed by GTP cyclohydrolase IA: folE (ACI0CA_03520).
4-Methyl-5-(2-phosphooxyethyl)thiazole + 4-Amino-5-hydroxymethyl-2-methylpyrimidine diphosphate => Thiamin monophosphate. 4-Amino-5-hydroxymethyl-2-methylpyrimidine diphosphate + 4-Methyl-5-(2-phosphooxyethyl)thiazole <=> Diphosphate + Thiamin monophosphate (R03223, EC 2.5.1.3). Catalysed by thiamine-phosphate pyrophosphorylase: thiE.
4-Amino-5-hydroxymethyl-2-methylpyrimidine => 4-Amino-2-methyl-5-(phosphooxymethyl)pyrimidine. ATP + 4-Amino-5-hydroxymethyl-2-methylpyrimidine <=> ADP + 4-Amino-2-methyl-5-(phosphooxymethyl)pyrimidine (R03471, EC 2.7.1.49). Catalysed by hydroxymethylpyrimidine/phosphomethylpyrimidine kinase: thiD.
5-(2-Hydroxyethyl)-4-methylthiazole => 4-Methyl-5-(2-phosphooxyethyl)thiazole. ATP + 5-(2-Hydroxyethyl)-4-methylthiazole <=> ADP + 4-Methyl-5-(2-phosphooxyethyl)thiazole (R04448, EC 2.7.1.50). Catalysed by hydroxyethylthiazole kinase: thiM (ACI0CA_12750).
L-Methionine => S-Adenosyl-L-methionine. Orthophosphate + Diphosphate + S-Adenosyl-L-methionine <=> ATP + L-Methionine + H2O (R00177, EC 2.5.1.6). Catalysed by S-adenosylmethionine synthetase: metK (ACI0CA_05665), metK (ACI0CA_06240).

Other genes on the map
folK (ACI0CA_03535): 2-amino-4-hydroxy-6-hydroxymethyldihydropteridine diphosphokinase [K00950; EC 2.7.6.3]
